One subsystem of Path2Models BMID000000140461, a genome-scale metabolic model of Kangiella koreensis (strain DSM 16069 / KCTC 12182 / SW-125): 5 reactions and 4 genes.
The model assigns no subsystems; reactions are grouped by the KEGG pathway of their KEGG reaction, so a group may be only a fragment of its pathway. Arrows are two-way because the pipeline did not curate directions.

reaction | equation | compartment | EC | gene rule | PMID
S-Adenosyl-L-methionine:caffeoyl-CoA 3-O-methyltransferase | H(+) + S-adenosyl-L-homocysteine + feruloyl-CoA <-> S-adenosyl-L-methionine + caffeoyl-CoA | intracellular | 2.1.1.104 | Kkor_1027 or MetaCyc_GHCO_1048_MONOMER | -
S-adenosyl-L-methionine:caffeoyl-CoA 3-O-methyltransferase | H(+) + S-adenosyl-L-homocysteine + sinapoyl-CoA(4-) <-> S-adenosyl-L-methionine + 5-hydroxy-feruloyl-CoA | intracellular | 2.1.1.104 | Kkor_1027 | -
Donor:hydrogen-peroxide oxidoreductase | 4-hydroxycinnamyl alcohol <-> p-hydroxyphenyl lignin | intracellular | 1.11.1.21, 1.11.1.7 | Kkor_0100 or Kkor_0157 | -
Donor:hydrogen-peroxide oxidoreductase | coniferol <-> guaiacyl lignin | intracellular | 1.11.1.21, 1.11.1.7 | Kkor_0100 or Kkor_0157 | -
Donor:hydrogen-peroxide oxidoreductase | sinapyl alcohol <-> syringal lignin | intracellular | 1.11.1.21, 1.11.1.7 | Kkor_0100 or Kkor_0157 | -

Subsystem: Phenylpropanoid biosynthesis